One subsystem of Path2Models BMID000000140398, a genome-scale metabolic model of Spirochaeta thermophila (strain ATCC 49972 / DSM 6192 / RI 19.B1): 23 reactions and 30 genes.
The model assigns no subsystems; reactions are grouped by the KEGG pathway of their KEGG reaction, so a group may be only a fragment of its pathway. Arrows are two-way because the pipeline did not curate directions.

1. ATP:L-aspartate 4-phosphotransferase, EC 2.7.2.4
   ATP + L-aspartate(1-) <-> 4-phosphonato-L-aspartic acid(2-) + ADP  (intracellular)
   Genes: STHERM_c00530 or STHERM_c05460 or MetaCyc_GI3Y_53_MONOMER or MetaCyc_GI3Y_546_MONOMER
   KEGG R00480

2. L-Aspartate-4-semialdehyde:NADP+ oxidoreductase (phosphorylating), EC 1.2.1.11
   H(+) + 4-phosphonato-L-aspartic acid(2-) + NADPH <-> L-aspartate 4-semialdehyde + NADP(+) + phosphate  (intracellular)
   Genes: STHERM_c19200 or MetaCyc_GI3Y_1919_MONOMER
   KEGG R02291

3. L-Homoserine:NAD+ oxidoreductase, EC 1.1.1.3
   H(+) + NADH(2-) + L-aspartate 4-semialdehyde <-> L-homoserine zwitterion + NAD(+)  (intracellular)
   Genes: STHERM_c00530 or STHERM_c01940
   KEGG R01773

4. L-homoserine:NADP+ oxidoreductase, EC 1.1.1.3
   H(+) + L-aspartate 4-semialdehyde + NADPH <-> L-homoserine zwitterion + NADP(+)  (intracellular)
   Genes: STHERM_c00530 or STHERM_c01940 or MetaCyc_GI3Y_194_MONOMER
   KEGG R01775

5. Acetyl-CoA:L-homoserine O-acetyltransferase, EC 2.3.1.31
   CoA + O-acetyl-L-homoserine zwitterion <-> acetyl-CoA(4-) + L-homoserine zwitterion  (intracellular)
   Genes: STHERM_c07830 or MetaCyc_GI3Y_783_MONOMER
   KEGG R01776

6. acetyl-CoA:L-serine O-acetyltransferase, EC 2.3.1.30
   CoA + O-acetyl-L-serine zwitterion <-> acetyl-CoA(4-) + L-serine  (intracellular)
   Genes: STHERM_c02440 or MetaCyc_GI3Y_244_MONOMER
   KEGG R00586

7. L-serine hydro-lyase (adding homocysteine; L-cystathionine-forming), EC 4.2.1.22
   H2O + L-cystathionine dizwitterion <-> homocysteine zwitterion + L-serine  (intracellular)
   Genes: MetaCyc_GI3Y_1290_MONOMER
   KEGG R01290

8. 5-Methyltetrahydrofolate:L-homocysteine S-methyltransferase, EC 2.1.1.13, 2.1.1.14
   L-methionine zwitterion + (6S)-5,6,7,8-tetrahydrofolate <-> homocysteine zwitterion + 5-methyltetrahydrofolate(2-)  (intracellular)
   Genes: STHERM_c02150 or STHERM_c16680 or MetaCyc_GI3Y_215_MONOMER
   KEGG R00946

9. 5-Methyltetrahydropteroyltri-L-glutamate:L-homocysteine S-methyltransferase, EC 2.1.1.14
   homocysteine zwitterion + 5-methyltetrahydropteroyltri-L-glutamate(4-) <-> tetrahydropteroyltri-L-glutamate(4-) + L-methionine zwitterion  (intracellular)
   Genes: STHERM_c16680 or STHERM_c02150 or MetaCyc_GI3Y_1668_MONOMER
   KEGG R04405

10. ATP:L-methionine S-adenosyltransferase, EC 2.5.1.6
   H2O + ATP + L-methionine zwitterion <-> diphosphate(3-) + S-adenosyl-L-methionine + phosphate  (intracellular)
   Genes: STHERM_c00130 or MetaCyc_GI3Y_13_MONOMER
   KEGG R00177

11. S-Adenosyl-L-methionine:L-homocysteine S-methyltransferase, EC 2.1.1.-, 2.1.1.10
   H(+) + S-adenosyl-L-homocysteine + L-methionine zwitterion <-> homocysteine zwitterion + S-adenosyl-L-methionine  (intracellular)
   Genes: STHERM_c02150 or STHERM_c16680
   KEGG R00650

12. S-Adenosyl-L-homocysteine hydrolase, EC 3.3.1.1
   S-adenosyl-L-homocysteine + H2O <-> homocysteine zwitterion + adenosine  (intracellular)
   Genes: STHERM_c00120 or MetaCyc_GI3Y_12_MONOMER
   KEGG R00192

13. O-acetyl-L-homoserine:hydrogen sulfide S-(3-amino-3-carboxypropyl)transferase, EC 2.5.1.49, 4.2.99.10, 4.2.99.8
   O-acetyl-L-homoserine zwitterion + hydrogen sulfide <-> homocysteine zwitterion + acetate  (intracellular)
   Genes: STHERM_c12890 or STHERM_c16260 or MetaCyc_GI3Y_1289_MONOMER or MetaCyc_GI3Y_1626_MONOMER
   KEGG R01287

14. O3-acetyl-L-serine:hydrogen-sulfide 2-amino-2-carboxyethyltransferase, EC 2.5.1.47, 2.5.1.49, 2.5.1.65, 4.2.99.8
   acetate + L-cysteine zwitterion <-> O-acetyl-L-serine zwitterion + hydrogen sulfide  (intracellular)
   Genes: STHERM_c12900 or MetaCyc_GI3Y_1290_MONOMER or MetaCyc_GI3Y_1270_MONOMER
   KEGG R00897

15. O3-Acetyl-L-serine acetate-lyase (adding hydrogen sulfide), EC 2.5.1.47, 2.5.1.48
   H(+) + S-sulfo-L-cysteine + acetate <-> trioxidosulfanidosulfate(1-) + O-acetyl-L-serine zwitterion  (intracellular)
   Genes: MetaCyc_GI3Y_1290_MONOMER or MetaCyc_GI3Y_1270_MONOMER
   KEGG R03132

16. O-acetyl-L-homoserine acetate-lyase (L-homocysteine forming), EC 2.5.1.49
   H(+) + thioredoxin + trioxidosulfanidosulfate(1-) + O-acetyl-L-homoserine zwitterion <-> homocysteine zwitterion + thioredoxin disulfide + acetate + HSO(3)(-)  (intracellular)
   Genes: STHERM_c12890 or STHERM_c16260
   KEGG R02026

17. Trimethylaminoacetate:L-homosysteine S-methyltransferase, EC 2.1.1.5
   homocysteine zwitterion + betaine <-> N,N-dimethylglycine zwitterion + L-methionine zwitterion  (intracellular)
   Genes: STHERM_c02150 or STHERM_c16680
   KEGG R02821

18. S-(5-deoxy-D-ribos-5-yl)-L-homocysteine homocysteine-lyase [(4S)-4,5-dihydroxypentan-2,3-dione-forming], EC 4.4.1.21
   homocysteine zwitterion + (S)-4,5-dihydroxypentane-2,3-dione <-> S-(5-deoxy-D-ribos-5-yl)-L-homocysteine zwitterion  (intracellular)
   KEGG R01291

19. S-Adenosyl-L-homocysteine homocysteinylribohydrolase, EC 3.2.2.9
   adenine + S-(5-deoxy-D-ribos-5-yl)-L-homocysteine zwitterion <-> S-adenosyl-L-homocysteine + H2O  (intracellular)
   Genes: STHERM_c12670 or MetaCyc_GI3Y_1267_MONOMER
   KEGG R00194

20. Methylthioadenosine methylthioribohydrolase, EC 3.2.2.16, 3.2.2.9
   adenine + 5-S-methyl-5-thio-alpha-D-ribofuranose <-> 5'-S-methyl-5'-thioadenosine + H2O  (intracellular)
   Genes: STHERM_c12670
   KEGG R01401

21. L-cysteate:2-oxoglutarate aminotransferase, EC 2.6.1.1
   2-oxoglutarate + L-cysteate(1-) <-> 3-sulfonatopyruvate(2-) + L-glutamate  (intracellular)
   Genes: MetaCyc_GI3Y_1440_MONOMER
   KEGG R02433

22. L-cystathionine cysteine-lyase (deaminating; 2-oxobutanoate-forming), EC 4.4.1.1
   H2O + L-cystathionine dizwitterion <-> NH4(+) + 2-oxobutanoate + L-cysteine zwitterion  (intracellular)
   Genes: MetaCyc_GI3Y_1290_MONOMER
   KEGG R01001

23. 5-Methylthio-5-deoxy-D-ribose-1-phosphate ketol-isomerase, EC 5.3.1.23
   S-methyl-5-thio-alpha-D-ribose 1-phosphate(2-) <-> S-methyl-5-thio-D-ribulose 1-phosphate(2-)  (intracellular)
   KEGG R04420

Genes: STHERM_c00530, STHERM_c05460, MetaCyc_GI3Y_53_MONOMER, MetaCyc_GI3Y_546_MONOMER, STHERM_c19200, MetaCyc_GI3Y_1919_MONOMER, STHERM_c01940, MetaCyc_GI3Y_194_MONOMER, STHERM_c12670, STHERM_c02150, STHERM_c16680, MetaCyc_GI3Y_215_MONOMER, MetaCyc_GI3Y_1668_MONOMER, STHERM_c00130, MetaCyc_GI3Y_13_MONOMER, STHERM_c00120, MetaCyc_GI3Y_12_MONOMER, MetaCyc_GI3Y_1267_MONOMER, STHERM_c12900, MetaCyc_GI3Y_1290_MONOMER, MetaCyc_GI3Y_1270_MONOMER, STHERM_c02440, MetaCyc_GI3Y_244_MONOMER, STHERM_c07830, MetaCyc_GI3Y_783_MONOMER, STHERM_c12890, STHERM_c16260, MetaCyc_GI3Y_1289_MONOMER, MetaCyc_GI3Y_1626_MONOMER, MetaCyc_GI3Y_1440_MONOMER

Subsystem: Cysteine and methionine metabolism